One subsystem of EMBL GEMs Lactobacillus gastricus DSM 16045, a genome-scale metabolic model of Lactobacillus gastricus DSM 16045: 4 reactions and 4 genes.
The model file names no subsystems; reactions are grouped by the subsystem or pathway that their identifiers have in BiGG, VMH, KEGG or MetaCyc, so a group may be only a fragment of its pathway.

1. Malic enzyme (NAD), EC 1.1.1.39
   L-Malate + NAD+ -> CO2 + NADH + Pyruvate  (cytosol)
   Genes: WP_056937488.1 or WP_056937745.1

2. Malic enzyme (NADP), EC 1.1.1.40
   L-Malate + NADP+ -> CO2 + NADPH + Pyruvate  (cytosol)
   Genes: WP_056937745.1

3. Inorganic diphosphatase, EC 3.6.1.1
   H2O + Diphosphate -> H+ + 2 Phosphate  (cytosol)
   Genes: WP_056936515.1 or WP_056937111.1

4. Inorganic triphosphatase, EC 3.6.1.25
   H2O + Inorganic triphosphate -> H+ + Phosphate + Diphosphate  (cytosol)
   Genes: WP_056936515.1

Genes: WP_056937488.1, WP_056937745.1, WP_056936515.1, WP_056937111.1

Subsystem: Anaplerotic Reactions